Tyrosine metabolism in [Clostridium] hylemonae (metagenomic species pangenome msp_1525)
Subsystem of Gut microbiome atlas model msp_1525, a genome-scale metabolic model of [Clostridium] hylemonae (metagenomic species pangenome msp_1525). It holds 3 reactions.
The model file names no subsystems; reactions are grouped by the subsystem or pathway that their identifiers have in BiGG, VMH, KEGG or MetaCyc, so a group may be only a fragment of its pathway.

1. 3-Fumarylpyruvate acylhydrolase (rxn00801), EC 3.7.1.5
   H2O + 3-Fumarylpyruvate -> Pyruvate + H+ + Fumarate  (cytosol)

2. 4-Hydroxyphenylacetate:CoA ligase (AMP-forming) (rxn01946), EC 6.2.1.30, 6.2.1.-
   ATP + CoA + H+ + 4-Hydroxyphenylacetate -> PPi + AMP + 4-Hydroxyphenylacetyl-CoA  (cytosol)

3. 3,4-Dihydroxyphenylethyleneglycol:NAD+ oxidoreductase (rxn03333), EC 1.1.1.1
   NADH + H+ + 3,4-Dihydroxymandelaldehyde -> NAD + 3,4-Dihydroxyphenylethyleneglycol  (cytosol)